One subsystem of Model Exported from COBRA Toolbox (emilpaulitz/PCM), a genome-scale metabolic model of an organism or community that the file does not name: 37 reactions and 15 genes.

1. L-threonine ammonia-lyase (2-oxobutanoate-forming), EC 4.3.1.19
   L-Threonine + 0.00838433 prot_G00860 => 2-Oxobutanoate + Ammonia  (chloroplast)
   Genes: ATBay_0_3G18890
   Rhea 22108, 22109; KEGG R00996; MetaNetX MNXR104714

2. (2R,3S)-3-methylmalate:NAD+ oxidoreductase, EC 1.1.1.85
   NADH + 2 H+, proton + 2-Oxobutanoate + CO2, carbon dioxide + 1.34583 prot_Q9SA14 => D-erythro-3-Methylmalate + NAD+  (chloroplast)
   Genes: At1g31180
   Rhea 32715, 32716; KEGG R00994; MetaNetX MNXR106779

3. (2R,3S)-3-methylmalate:NAD+ oxidoreductase (reversible), EC 1.1.1.85
   D-erythro-3-Methylmalate + NAD+ + 1.34583 prot_Q9SA14 => NADH + 2 H+, proton + 2-Oxobutanoate + CO2, carbon dioxide  (chloroplast)
   Genes: At1g31180
   Rhea 32715, 32716; KEGG R00994; MetaNetX MNXR106779

4. AL synthase, EC 2.2.1.6, 1.2.4.1
   Pyruvate + ThPP, Thiamine pyrophosphate + H+, proton + 0.0345976 prot_G00758 => 2-(alpha-Hydroxyethyl)thiamine diphosphate + CO2, carbon dioxide  (chloroplast)
   Genes: ATBay_0_3G44550
   KEGG R00014; MetaNetX MNXR102428

5. (2R,3S)-3-methylmalate:NAD+ oxidoreductase, EC 1.1.1.85
   NADH + 2 H+, proton + 2-Oxobutanoate + CO2, carbon dioxide + 1.33122 prot_P93832 => D-erythro-3-Methylmalate + NAD+  (chloroplast)
   Genes: At1g80560
   Rhea 32715, 32716; KEGG R00994; MetaNetX MNXR106779

6. (2R,3S)-3-methylmalate:NAD+ oxidoreductase (reversible), EC 1.1.1.85
   D-erythro-3-Methylmalate + NAD+ + 1.33122 prot_P93832 => NADH + 2 H+, proton + 2-Oxobutanoate + CO2, carbon dioxide  (chloroplast)
   Genes: At1g80560
   Rhea 32715, 32716; KEGG R00994; MetaNetX MNXR106779

7. (2R,3S)-3-methylmalate:NAD+ oxidoreductase, EC 1.1.1.85
   NADH + 2 H+, proton + 2-Oxobutanoate + CO2, carbon dioxide + 1.35549 prot_Q9FMT1 => D-erythro-3-Methylmalate + NAD+  (chloroplast)
   Genes: At5g14200
   Rhea 32715, 32716; KEGG R00994; MetaNetX MNXR106779

8. (2R,3S)-3-methylmalate:NAD+ oxidoreductase (reversible), EC 1.1.1.85
   D-erythro-3-Methylmalate + NAD+ + 1.35549 prot_Q9FMT1 => NADH + 2 H+, proton + 2-Oxobutanoate + CO2, carbon dioxide  (chloroplast)
   Genes: At5g14200
   Rhea 32715, 32716; KEGG R00994; MetaNetX MNXR106779

9. L-Isoleucine:2-oxoglutarate aminotransferase, EC 2.6.1.42
   alpha-Ketoglutarate, 2-Oxoglutarate + H+, proton + L-Isoleucine + 0.0598707 prot_G00873 => Glutamate + (S)-3-Methyl-2-oxopentanoic acid  (chloroplast)
   Genes: ATBay_0_3G45600
   Rhea 24801, 24802; KEGG R02199; MetaNetX MNXR198610

10. L-Leucine:2-oxoglutarate aminotransferase (reversible), EC 2.6.1.42
   Glutamate + 4-Methyl-2-oxopentanoate + 0.148821 prot_G00873 => alpha-Ketoglutarate, 2-Oxoglutarate + L-Leucine  (chloroplast)
   Genes: ATBay_0_3G45600
   Rhea 18321, 18322; KEGG R01090; MetaNetX MNXR192685

11. L-Leucine:2-oxoglutarate aminotransferase, EC 2.6.1.42
   alpha-Ketoglutarate, 2-Oxoglutarate + L-Leucine + 0.086095 prot_G00873 => Glutamate + 4-Methyl-2-oxopentanoate  (chloroplast)
   Genes: ATBay_0_3G45600
   Rhea 18321, 18322; KEGG R01090; MetaNetX MNXR192685

12. L-Valine:2-oxoglutarate aminotransferase (reversible), EC 2.6.1.42
   Glutamate + 3-Methyl-2-oxobutanoate + 0.0598707 prot_G00873 => alpha-Ketoglutarate, 2-Oxoglutarate + L-Valine  (chloroplast)
   Genes: ATBay_0_3G45600
   Rhea 24813, 24814; KEGG R01214; MetaNetX MNXR96230

13. L-Valine:2-oxoglutarate aminotransferase, EC 2.6.1.42
   alpha-Ketoglutarate, 2-Oxoglutarate + L-Valine + 0.0846951 prot_G00873 => Glutamate + 3-Methyl-2-oxobutanoate  (chloroplast)
   Genes: ATBay_0_3G45600
   Rhea 24813, 24814; KEGG R01214; MetaNetX MNXR96230

14. L-Isoleucine:2-oxoglutarate aminotransferase (reversible), EC 2.6.1.42
   Glutamate + (S)-3-Methyl-2-oxopentanoic acid + 0.0598707 prot_G00873 => alpha-Ketoglutarate, 2-Oxoglutarate + H+, proton + L-Isoleucine  (chloroplast)
   Genes: ATBay_0_3G45600
   Rhea 24801, 24802; KEGG R02199; MetaNetX MNXR198610

15. 2-Isopropylmalate hydro-lyase, EC 4.2.1.33
   2 H+, proton + alpha-Isopropylmalate + 7.76034e-05 prot_G00584 + 0.000159793 prot_G01094 => H2O, water + 2-Isopropylmaleate  (chloroplast)
   Genes: ATBay_0_2G42440 and ATBay_0_4G20380
   Rhea 16293, 16294; KEGG R03968; MetaNetX MNXR195472

16. acetyl-CoA:3-methyl-2-oxobutanoate C-acetyltransferase (thioester-hydrolysing, carboxymethyl-forming);, EC 2.3.3.13
   H2O, water + [FA0705] CoA 2:0 [Acetyl coenzyme A] + 3-Methyl-2-oxobutanoate + 0.0353426 prot_G00364 => H+, proton + alpha-Isopropylmalate + CoA  (chloroplast)
   Genes: ATBay_0_1G27320
   Rhea 21524, 21525; KEGG R01213; MetaNetX MNXR188277

17. 3-Isopropylmalate hydro-lyase, EC 4.2.1.33
   2 H+, proton + (2R,3S)-3-Isopropylmalate + 7.76034e-05 prot_G00584 + 0.000159793 prot_G01094 => H2O, water + 2-Isopropylmaleate  (chloroplast)
   Genes: ATBay_0_2G42440 and ATBay_0_4G20380
   Rhea 10676, 10677; KEGG R04001; MetaNetX MNXR195474

18. acetyl-CoA:3-methyl-2-oxobutanoate C-acetyltransferase (thioester-hydrolysing, carboxymethyl-forming);, EC 2.3.3.13
   H2O, water + [FA0705] CoA 2:0 [Acetyl coenzyme A] + 3-Methyl-2-oxobutanoate + 0.034979 prot_G00132 => H+, proton + alpha-Isopropylmalate + CoA  (chloroplast)
   Genes: ATBay_0_1G66690
   Rhea 21524, 21525; KEGG R01213; MetaNetX MNXR188277

19. (2R,3S)-3-isopropylmalate:NAD+ oxidoreductase, EC 1.1.1.85
   H+, proton + (2R,3S)-3-Isopropylmalate + NAD+ + 1.10641 prot_G00062 => NADH + (2S)-2-Isopropyl-3-oxosuccinate  (chloroplast)
   Genes: ATBay_0_1G72860
   Rhea 10892, 10893; KEGG R04426; MetaNetX MNXR100878

20. 2-Oxo-4-methyl-3-carboxypentanoate decarboxylation, EC 1.1.1.85
   (2S)-2-Isopropyl-3-oxosuccinate + 1.10641 prot_G00062 => H+, proton + 4-Methyl-2-oxopentanoate + CO2, carbon dioxide  (chloroplast)
   Genes: ATBay_0_1G72860
   Rhea 25078, 25079; KEGG R01652; MetaNetX MNXR102180

21. (R)-2,3-Dihydroxy-3-methylbutanoate:NADP+ oxidoreductase (isomerizing) (reversible), EC 1.1.1.86
   NADPH + H+, proton + 3-Hydroxy-3-methyl-2-oxobutanoic acid + 3.27932 prot_G00845 => NADP+ + (R)-2,3-dihydroxy-3-methylbutanoate  (chloroplast)
   Genes: ATBay_0_3G54170
   Rhea 31139, 31140; KEGG R04440; MetaNetX MNXR100904

22. (R)-2,3-Dihydroxy-3-methylbutanoate:NADP+ oxidoreductase (isomerizing), EC 1.1.1.86
   NADP+ + (R)-2,3-dihydroxy-3-methylbutanoate + 3.27932 prot_G00845 => NADPH + H+, proton + 3-Hydroxy-3-methyl-2-oxobutanoic acid  (chloroplast)
   Genes: ATBay_0_3G54170
   Rhea 31139, 31140; KEGG R04440; MetaNetX MNXR100904

23. (R)-2,3-Dihydroxy-3-methylpentanoate:NADP+ oxidoreductase (isomerizing) (reversible), EC 1.1.1.86
   NADPH + H+, proton + (R)-3-Hydroxy-3-methyl-2-oxopentanoate + 3.27932 prot_G00845 => NADP+ + (R)-2,3-Dihydroxy-3-methylpentanoate  (chloroplast)
   Genes: ATBay_0_3G54170
   KEGG R05068; MetaNetX MNXR188296

24. (R)-2,3-Dihydroxy-3-methylpentanoate:NADP+ oxidoreductase (isomerizing), EC 1.1.1.86
   NADP+ + (R)-2,3-Dihydroxy-3-methylpentanoate + 3.27932 prot_G00845 => NADPH + H+, proton + (R)-3-Hydroxy-3-methyl-2-oxopentanoate  (chloroplast)
   Genes: ATBay_0_3G54170
   KEGG R05068; MetaNetX MNXR188296

25. rxn05109, EC 2.3.3.21
   H2O, water + Pyruvate + [FA0705] CoA 2:0 [Acetyl coenzyme A] + H+, proton + 0.447825 prot_standard => (R)-2-Methylmalate + CoA  (chloroplast)
   Rhea 19045, 19046; KEGG R07399; MetaNetX MNXR149906
   Note: Evidence and GPR from Uniprot or BRENDA

26. (R)-2-methylmalate hydro-lyase (2-methylmaleate-forming), EC 4.2.1.35
   (R)-2-Methylmalate + 0.447825 prot_standard => H2O, water + 2-Methylmaleate  (chloroplast)
   Rhea 22332, 22333; KEGG R03896; MetaNetX MNXR148444
   Note: Evidence and GPR from Uniprot or BRENDA

27. acetyl-CoA:3-methyl-2-oxobutanoate C-acetyltransferase (thioester-hydrolysing, carboxymethyl-forming);, EC 2.3.3.13
   H2O, water + [FA0705] CoA 2:0 [Acetyl coenzyme A] + 3-Methyl-2-oxobutanoate + 0.0283593 prot_G01289 => H+, proton + alpha-Isopropylmalate + CoA  (chloroplast)
   Genes: ATBay_0_5G29720
   Rhea 21524, 21525; KEGG R01213; MetaNetX MNXR188277

28. pyruvate:2-oxobutanoate acetaldehydetransferase (decarboxylating), EC 2.2.1.6
   Pyruvate + 2 H+, proton + 2-Oxobutanoate + 1.04438 prot_G00758 => (S)-2-Aceto-2-hydroxybutanoate + CO2, carbon dioxide  (chloroplast)
   Genes: ATBay_0_3G44550
   Rhea 27654, 27655; KEGG R08648; MetaNetX MNXR151587

29. (S)-2-Aceto-2-hydroxybutanoate:NADP+ oxidoreductase (isomerizing), EC 1.1.1.86
   (S)-2-Aceto-2-hydroxybutanoate + 3.27932 prot_G00845 => (R)-3-Hydroxy-3-methyl-2-oxopentanoate  (chloroplast)
   Genes: ATBay_0_3G54170
   Rhea 25404, 25405; KEGG R05069; MetaNetX MNXR191966

30. (S)-2-Aceto-2-hydroxybutanoate:NADP+ oxidoreductase (isomerizing) (reversible), EC 1.1.1.86
   (R)-3-Hydroxy-3-methyl-2-oxopentanoate + 3.27932 prot_G00845 => (S)-2-Aceto-2-hydroxybutanoate  (chloroplast)
   Genes: ATBay_0_3G54170
   Rhea 25404, 25405; KEGG R05069; MetaNetX MNXR191966

31. acetyl-CoA:3-methyl-2-oxobutanoate C-acetyltransferase (thioester-hydrolysing, carboxymethyl-forming);, EC 2.3.3.13
   H2O, water + [FA0705] CoA 2:0 [Acetyl coenzyme A] + 3-Methyl-2-oxobutanoate + 0.0284204 prot_G01515 => H+, proton + alpha-Isopropylmalate + CoA  (chloroplast)
   Genes: ATBay_0_5G29730
   Rhea 21524, 21525; KEGG R01213; MetaNetX MNXR188277

32. 2-methylmaleate hydratase;, EC 4.2.1.35
   H2O, water + 2-Methylmaleate + 0.447825 prot_standard => D-erythro-3-Methylmalate  (chloroplast)
   Rhea 42424, 42425; KEGG R03898; MetaNetX MNXR153206
   Note: Evidence and GPR from Uniprot or BRENDA

33. 2-Isopropylmalate hydro-lyase (reversible), EC 4.2.1.33
   H2O, water + 2-Isopropylmaleate + 7.76034e-05 prot_G00584 + 0.000159793 prot_G01094 => 2 H+, proton + alpha-Isopropylmalate  (chloroplast)
   Genes: ATBay_0_2G42440 and ATBay_0_4G20380
   Rhea 16293, 16294; KEGG R03968; MetaNetX MNXR195472

34. 3-Isopropylmalate hydro-lyase (reversible), EC 4.2.1.33
   H2O, water + 2-Isopropylmaleate + 7.76034e-05 prot_G00584 + 0.000159793 prot_G01094 => 2 H+, proton + (2R,3S)-3-Isopropylmalate  (chloroplast)
   Genes: ATBay_0_2G42440 and ATBay_0_4G20380
   Rhea 10676, 10677; KEGG R04001; MetaNetX MNXR195474

35. (R)-2,3-Dihydroxy-3-methylbutanoate hydro-lyase (reversible), EC 4.2.1.9
   H2O, water + 3-Methyl-2-oxobutanoate + 0.599089 prot_G00786 => (R)-2,3-dihydroxy-3-methylbutanoate  (chloroplast)
   Genes: ATBay_0_3G33210
   Rhea 20936, 20937; KEGG R04441; MetaNetX MNXR97358

36. (R)-2,3-Dihydroxy-3-methylbutanoate hydro-lyase, EC 4.2.1.9
   (R)-2,3-dihydroxy-3-methylbutanoate + 0.599089 prot_G00786 => H2O, water + 3-Methyl-2-oxobutanoate  (chloroplast)
   Genes: ATBay_0_3G33210
   Rhea 20936, 20937; KEGG R04441; MetaNetX MNXR97358

37. (R)-2,3-Dihydroxy-3-methylpentanoate hydro-lyase, EC 4.2.1.9
   (R)-2,3-Dihydroxy-3-methylpentanoate + 0.599089 prot_G00786 => H2O, water + (S)-3-Methyl-2-oxopentanoic acid  (chloroplast)
   Genes: ATBay_0_3G33210
   Rhea 27694, 27695; KEGG R05070; MetaNetX MNXR198617

Subsystem: Valine, leucine and isoleucine biosynthesis